modelSCE_SOD (edkerk/pcSecYeastSpecies): Reactions with no subsystem (part 38 of 128)
Organism: Saccharomyces cerevisiae S288C
21258 reactions and 874 genes.

- 903 H2O + 903 ATP + YLL051C_subunit -> 903 H+ + 903 phosphate + 26 L-glutamate + 8 L-methionine + 36 L-alanine + 16 L-glutamine + 903 ADP + 25 L-aspartate + 31 L-glycine + 27 L-arginine + 45 L-asparagine + 61 L-serine + 13 L-cysteine + 28 L-histidine + 66 L-isoleucine + 28 L-proline + 32 L-threonine + 14 L-tryptophan + 31 L-tyrosine + 78 L-leucine + 37 L-lysine + 54 L-phenylalanine + 40 L-valine in the cytoplasm. r_YLL051C_subunit_degradation, no gene assigned.
- 3 GDP-alpha-D-mannose + YLL051C_M8 -> 3 GDP + YLL051C_M8_GNG_G1 in the Golgi. YLL051C M8 GLNG Golgi N linked glycosylation I sec Och1p complex, no gene assigned.
- 27 GDP-alpha-D-mannose + YLL051C_M8_GNG_G1 -> 27 GDP + YLL051C_M8_GNG_G2 in the Golgi. YLL051C M8 GLNG Golgi N linked glycosylation II sec MPOLI complex, no gene assigned.
- 90 GDP-alpha-D-mannose + YLL051C_M8_GNG_G2 -> 90 GDP + YLL051C_M8_GNG_G3 in the Golgi. YLL051C M8 GLNG Golgi N linked glycosylation III sec MPoLII complex, no gene assigned.
- 3 GDP-alpha-D-mannose + YLL051C_M8_GNG_G3 -> 3 GDP + YLL051C_M8_GNG_G4 in the Golgi. YLL051C M8 GLNG Golgi N linked glycosylation II sec Mnn1p Mnn2p Mnn5p complex, no gene assigned.
- YLL051C_M8_GNG_G4 -> YLL051C_M8_GNG_G4_mature in the Golgi. YLL051C_M8_GNG_G4 Mature, no gene assigned.
- 4 H2O + 4 ATP + YLL052C -> 4 H+ + 4 phosphate + 4 ADP + YLL052C_misf in the endoplasmic reticulum. YLL052C ERAD misfold sec Kar2p complex, no gene assigned.
- YLL052C_misf -> YLL052C_misf_G1 in the endoplasmic reticulum. YLL052C_ERAD2B, no gene assigned.
- YLL052C_misf_G1 -> YLL052C_misf_G2 in the endoplasmic reticulum. YLL052C_ER no real function3, no gene assigned.
- YLL052C_misf_G2 -> YLL052C_misf_G3 in the endoplasmic reticulum. YLL052C_ER no real function4, no gene assigned.
- YLL052C_misf_G3 -> YLL052C_misf_G4 in the endoplasmic reticulum. YLL052C_GPImisfoldII, no gene assigned.
- YLL052C_misf_G4 -> YLL052C_misf_G5 in the endoplasmic reticulum. YLL052C sec Cue1p Ubc6p Ubc7p Hrd1p Hrd3p Der1p complex, no gene assigned.
- YLL052C_misf_G4 -> YLL052C_misf_G5 in the endoplasmic reticulum. YLL052C_ERADM2_sec_Cue1p_Ubc6p_Ubc7p_Doa10p_complex, no gene assigned.
- YLL052C_misf -> YLL052C_misf2 in the endoplasmic reticulum. YLL052C_cycle_accumulation, no gene assigned.
- 40 H2O + 40 ATP + YLL052C_misf2 -> 40 H+ + 40 phosphate + 40 ADP + YLL052C_misfolding_acc in the endoplasmic reticulum. YLL052C cycle accumulation sec acc kar2p complex, no gene assigned.
- YLL052C_misf_G6 -> YLL052C_misfolding in the cytoplasm. YLL052C ERAD sec Dsk2p Rad23p Uba1p complex, no gene assigned.
- YLL052C_misfolding -> YLL052C_subunit in the cytoplasm. YLL052C_degradation_misfolding_c, no gene assigned.
- 193 H2O + 193 ATP + YLL052C_subunit -> 193 H+ + 193 phosphate + 8 L-glutamate + 6 L-methionine + 7 L-alanine + 4 L-glutamine + 193 ADP + 9 L-aspartate + 10 L-glycine + 5 L-arginine + 8 L-asparagine + 14 L-serine + 8 L-cysteine + 7 L-histidine + 8 L-isoleucine + 7 L-proline + 7 L-threonine + 7 L-tryptophan + 2 L-tyrosine + 9 L-leucine + 2 L-lysine + 13 L-phenylalanine + 9 L-valine in the cytoplasm. r_YLL052C_subunit_degradation, no gene assigned.
- H2O + GTP + YLL052C -> H+ + phosphate + GDP + YLL052C_COP_coated in the endoplasmic reticulum. YLL052C_COPII_TransM_ERGL1B_sec_Sec12p_Sar1p_Sec23p_Sec24p_Bet1p_Bos1p_complex Pre budding complex forming for soluble proteins, no gene assigned.
- YLL052C -> YLL052C_mature in the Golgi. YLL052C Mature, no gene assigned.
- 4 H2O + 4 ATP + YLL053C -> 4 H+ + 4 phosphate + 4 ADP + YLL053C_misf in the endoplasmic reticulum. YLL053C ERAD misfold sec Kar2p complex, no gene assigned.
- YLL053C_misf -> YLL053C_misf_G1 in the endoplasmic reticulum. YLL053C_ERAD2B, no gene assigned.
- YLL053C_misf_G1 -> YLL053C_misf_G2 in the endoplasmic reticulum. YLL053C_ER no real function3, no gene assigned.
- YLL053C_misf_G2 -> YLL053C_misf_G3 in the endoplasmic reticulum. YLL053C_ER no real function4, no gene assigned.
- YLL053C_misf_G3 -> YLL053C_misf_G4 in the endoplasmic reticulum. YLL053C_GPImisfoldII, no gene assigned.
- YLL053C_misf_G4 -> YLL053C_misf_G5 in the endoplasmic reticulum. YLL053C_Survaliancecplx formation of misfoled protein_Yos9p_Hrd3p_Hrd1p_Usa1p_Der1p, no gene assigned.
- YLL053C_misf -> YLL053C_misf2 in the endoplasmic reticulum. YLL053C_cycle_accumulation, no gene assigned.
- 40 H2O + 40 ATP + YLL053C_misf2 -> 40 H+ + 40 phosphate + 40 ADP + YLL053C_misfolding_acc in the endoplasmic reticulum. YLL053C cycle accumulation sec acc kar2p complex, no gene assigned.
- YLL053C_misf_G6 -> YLL053C_misfolding in the cytoplasm. YLL053C ERAD sec Dsk2p Rad23p Uba1p complex, no gene assigned.
- YLL053C_misfolding -> YLL053C_subunit in the cytoplasm. YLL053C_degradation_misfolding_c, no gene assigned.
- 170 H2O + 170 ATP + YLL053C_subunit -> 170 H+ + 170 phosphate + 5 L-glutamate + 6 L-methionine + 17 L-alanine + 3 L-glutamine + 170 ADP + 2 L-aspartate + 12 L-glycine + 5 L-arginine + 4 L-asparagine + 6 L-serine + 2 L-cysteine + 3 L-histidine + 5 L-isoleucine + 4 L-proline + 10 L-threonine + 4 L-tryptophan + 6 L-tyrosine + 18 L-leucine + 5 L-lysine + 7 L-phenylalanine + 8 L-valine in the cytoplasm. r_YLL053C_subunit_degradation, no gene assigned.
- H2O + GTP + YLL053C -> H+ + phosphate + GDP + YLL053C_COP_coated in the endoplasmic reticulum. YLL053C_COPII_TransM_ERGL1B_sec_Sec12p_Sar1p_Sec23p_Sec24p_Bet1p_Bos1p_complex Pre budding complex forming for soluble proteins, no gene assigned.
- YLL053C -> YLL053C_mature in the Golgi. YLL053C Mature, no gene assigned.
- YLL060C_peptide -> YLL060C_folding in the mitochondrion. YLL060C folding into m, no gene assigned.
- YLL060C_folding -> YLL060C_misfolding in the mitochondrion. YLL060C Misfolding, no gene assigned.
- YLL060C_misfolding -> YLL060C_subunit in the mitochondrion. YLL060C Misfolding, no gene assigned.
- 15 H2O + 15 ATP + YLL061W -> 15 H+ + 15 phosphate + 15 ADP + YLL061W_misf in the endoplasmic reticulum. YLL061W ERAD misfold sec Kar2p complex, no gene assigned.
- YLL061W_misf -> YLL061W_misf_G1 in the endoplasmic reticulum. YLL061W_ERAD2B, no gene assigned.
- YLL061W_misf_G1 -> YLL061W_misf_G2 in the endoplasmic reticulum. YLL061W_ER no real function3, no gene assigned.
- YLL061W_misf_G2 -> YLL061W_misf_G3 in the endoplasmic reticulum. YLL061W_ER no real function4, no gene assigned.
- YLL061W_misf_G3 -> YLL061W_misf_G4 in the endoplasmic reticulum. YLL061W_GPImisfoldII, no gene assigned.
- YLL061W_misf_G4 -> YLL061W_misf_G5 in the endoplasmic reticulum. YLL061W_Survaliancecplx formation of misfoled protein_Yos9p_Hrd3p_Hrd1p_Usa1p_Der1p, no gene assigned.
- YLL061W_misf -> YLL061W_misf2 in the endoplasmic reticulum. YLL061W_cycle_accumulation, no gene assigned.
- 150 H2O + 150 ATP + YLL061W_misf2 -> 150 H+ + 150 phosphate + 150 ADP + YLL061W_misfolding_acc in the endoplasmic reticulum. YLL061W cycle accumulation sec acc kar2p complex, no gene assigned.
- YLL061W_misf_G6 -> YLL061W_misfolding in the cytoplasm. YLL061W ERAD sec Dsk2p Rad23p Uba1p complex, no gene assigned.
- YLL061W_misfolding -> YLL061W_subunit in the cytoplasm. YLL061W_degradation_misfolding_c, no gene assigned.
- 757 H2O + 757 ATP + YLL061W_subunit -> 757 H+ + 757 phosphate + 22 L-glutamate + 17 L-methionine + 44 L-alanine + 12 L-glutamine + 757 ADP + 19 L-aspartate + 48 L-glycine + 25 L-arginine + 19 L-asparagine + 63 L-serine + 17 L-cysteine + 8 L-histidine + 54 L-isoleucine + 21 L-proline + 25 L-threonine + 10 L-tryptophan + 26 L-tyrosine + 54 L-leucine + 20 L-lysine + 39 L-phenylalanine + 41 L-valine in the cytoplasm. r_YLL061W_subunit_degradation, no gene assigned.
- H2O + GTP + YLL061W -> H+ + phosphate + GDP + YLL061W_COP_coated in the endoplasmic reticulum. YLL061W_COPII_TransM_ERGL1B_sec_Sec12p_Sar1p_Sec23p_Sec24p_Bet1p_Bos1p_complex Pre budding complex forming for soluble proteins, no gene assigned.
- YLL061W -> YLL061W_mature in the Golgi. YLL061W Mature, no gene assigned.
- 13 H2O + 13 ATP + YLR020C -> 13 H+ + 13 phosphate + 13 ADP + YLR020C_misf in the endoplasmic reticulum. YLR020C ERAD misfold sec Kar2p complex, no gene assigned.
- YLR020C_misf -> YLR020C_misf_G1 in the endoplasmic reticulum. YLR020C_ERAD2B, no gene assigned.
- YLR020C_misf_G1 -> YLR020C_misf_G2 in the endoplasmic reticulum. YLR020C_ER no real function3, no gene assigned.
- YLR020C_misf_G2 -> YLR020C_misf_G3 in the endoplasmic reticulum. YLR020C_ER no real function4, no gene assigned.
- YLR020C_misf_G3 -> YLR020C_misf_G4 in the endoplasmic reticulum. YLR020C_GPImisfoldII, no gene assigned.
- YLR020C_misf_G4 -> YLR020C_misf_G5 in the endoplasmic reticulum. YLR020C_Survaliancecplx formation of misfoled protein_Yos9p_Hrd3p_Hrd1p_Usa1p_Der1p, no gene assigned.
- YLR020C_misf -> YLR020C_misf2 in the endoplasmic reticulum. YLR020C_cycle_accumulation, no gene assigned.
- 130 H2O + 130 ATP + YLR020C_misf2 -> 130 H+ + 130 phosphate + 130 ADP + YLR020C_misfolding_acc in the endoplasmic reticulum. YLR020C cycle accumulation sec acc kar2p complex, no gene assigned.
- YLR020C_misf_G6 -> YLR020C_misfolding in the cytoplasm. YLR020C ERAD sec Dsk2p Rad23p Uba1p complex, no gene assigned.
- YLR020C_misfolding -> YLR020C_subunit in the cytoplasm. YLR020C_degradation_misfolding_c, no gene assigned.
- 672 H2O + 672 ATP + YLR020C_subunit -> 672 H+ + 672 phosphate + 25 L-glutamate + 17 L-methionine + 27 L-alanine + 14 L-glutamine + 672 ADP + 39 L-aspartate + 26 L-glycine + 25 L-arginine + 38 L-asparagine + 34 L-serine + 2 L-cysteine + 15 L-histidine + 29 L-isoleucine + 24 L-proline + 18 L-threonine + 14 L-tryptophan + 20 L-tyrosine + 55 L-leucine + 42 L-lysine + 28 L-phenylalanine + 26 L-valine in the cytoplasm. r_YLR020C_subunit_degradation, no gene assigned.
- H2O + GTP + YLR020C -> H+ + phosphate + GDP + YLR020C_COP_coated in the endoplasmic reticulum. YLR020C_COPII_TransM_ERGL1B_sec_Sec12p_Sar1p_Sec23p_Sec24p_Bet1p_Bos1p_complex Pre budding complex forming for soluble proteins, no gene assigned.
- YLR020C -> YLR020C_mature in the Golgi. YLR020C Mature, no gene assigned.
- 2.1 H2O + 2.1 ATP + YLR038C -> 2.1 H+ + 2.1 phosphate + 2.1 ADP + YLR038C_Kar2ATPcplx in the endoplasmic reticulum. YLR038C_DSB_PDI_BIP_NEFS_complex Formation of folding complex with Kar2ATP and disulfide bond formation, no gene assigned.
- YLR038C_DSB_misf_G6 -> YLR038C_misfolding in the cytoplasm. YLR038C DSB ERAD sec Dsk2p Rad23p Uba1p complex, no gene assigned.
- YLR038C_misfolding -> YLR038C_subunit in the cytoplasm. YLR038C_degradation_misfolding_c, no gene assigned.
- 107 H2O + 107 ATP + YLR038C_subunit -> 107 H+ + 107 phosphate + 4 L-glutamate + 3 L-methionine + 5 L-alanine + 6 L-glutamine + 107 ADP + 9 L-aspartate + 4 L-glycine + 2 L-arginine + 5 L-asparagine + 3 L-serine + 4 L-cysteine + 3 L-histidine + 3 L-isoleucine + 4 L-proline + 3 L-threonine + 4 L-tryptophan + 3 L-tyrosine + 3 L-leucine + 7 L-lysine + 5 L-phenylalanine + 4 L-valine in the cytoplasm. r_YLR038C_subunit_degradation, no gene assigned.
- YLR038C_DSB -> YLR038C_DSB_mature in the Golgi. YLR038C_DSB Mature, no gene assigned.
- 2.6 H2O + 2.6 ATP + YLR043C -> 2.6 H+ + 2.6 phosphate + 2.6 ADP + YLR043C_Kar2ATPcplx in the endoplasmic reticulum. YLR043C_DSB_PDI_BIP_NEFS_complex Formation of folding complex with Kar2ATP and disulfide bond formation, no gene assigned.
- YLR043C_DSB_misf_G6 -> YLR043C_misfolding in the cytoplasm. YLR043C DSB ERAD sec Dsk2p Rad23p Uba1p complex, no gene assigned.
- YLR043C_misfolding -> YLR043C_subunit in the cytoplasm. YLR043C_degradation_misfolding_c, no gene assigned.
- 133 H2O + 133 ATP + YLR043C_subunit -> 133 H+ + 133 phosphate + 6 L-glutamate + 5 L-methionine + 16 L-alanine + 6 L-glutamine + 133 ADP + 7 L-aspartate + 4 L-glycine + 4 L-asparagine + 4 L-serine + 2 L-cysteine + 5 L-isoleucine + 5 L-proline + 4 L-threonine + L-tryptophan + 3 L-tyrosine + 6 L-leucine + 10 L-lysine + 6 L-phenylalanine + 10 L-valine in the cytoplasm. r_YLR043C_subunit_degradation, no gene assigned.
- YLR043C_DSB -> YLR043C_DSB_mature in the Golgi. YLR043C_DSB Mature, no gene assigned.
- YLR047C_misfolding -> YLR047C_subunit in the cytoplasm. YLR047C_degradation_misfolding_c, no gene assigned.
- 891 H2O + 891 ATP + YLR047C_subunit -> 891 H+ + 891 phosphate + 26 L-glutamate + 11 L-methionine + 28 L-alanine + 16 L-glutamine + 891 ADP + 30 L-aspartate + 33 L-glycine + 41 L-arginine + 36 L-asparagine + 55 L-serine + 12 L-cysteine + 29 L-histidine + 59 L-isoleucine + 39 L-proline + 39 L-threonine + 11 L-tryptophan + 29 L-tyrosine + 80 L-leucine + 33 L-lysine + 41 L-phenylalanine + 39 L-valine in the cytoplasm. r_YLR047C_subunit_degradation, no gene assigned.
- 3 GDP-alpha-D-mannose + YLR047C_M8 -> 3 GDP + YLR047C_M8_GNG_G1 in the Golgi. YLR047C M8 GLNG Golgi N linked glycosylation I sec Och1p complex, no gene assigned.
- 27 GDP-alpha-D-mannose + YLR047C_M8_GNG_G1 -> 27 GDP + YLR047C_M8_GNG_G2 in the Golgi. YLR047C M8 GLNG Golgi N linked glycosylation II sec MPOLI complex, no gene assigned.
- 90 GDP-alpha-D-mannose + YLR047C_M8_GNG_G2 -> 90 GDP + YLR047C_M8_GNG_G3 in the Golgi. YLR047C M8 GLNG Golgi N linked glycosylation III sec MPoLII complex, no gene assigned.
- 3 GDP-alpha-D-mannose + YLR047C_M8_GNG_G3 -> 3 GDP + YLR047C_M8_GNG_G4 in the Golgi. YLR047C M8 GLNG Golgi N linked glycosylation II sec Mnn1p Mnn2p Mnn5p complex, no gene assigned.
- YLR047C_M8_GNG_G4 -> YLR047C_M8_GNG_G4_mature in the Golgi. YLR047C_M8_GNG_G4 Mature, no gene assigned.
- 9 H2O + 9 ATP + YLR056W -> 9 H+ + 9 phosphate + 9 ADP + YLR056W_misf in the endoplasmic reticulum. YLR056W ERAD misfold sec Kar2p complex, no gene assigned.
- YLR056W_misf -> YLR056W_misf_G1 in the endoplasmic reticulum. YLR056W_ERAD2B, no gene assigned.
- YLR056W_misf_G1 -> YLR056W_misf_G2 in the endoplasmic reticulum. YLR056W_ER no real function3, no gene assigned.
- YLR056W_misf_G2 -> YLR056W_misf_G3 in the endoplasmic reticulum. YLR056W_ER no real function4, no gene assigned.
- YLR056W_misf_G3 -> YLR056W_misf_G4 in the endoplasmic reticulum. YLR056W_GPImisfoldII, no gene assigned.
- YLR056W_misf_G4 -> YLR056W_misf_G5 in the endoplasmic reticulum. YLR056W sec Cue1p Ubc6p Ubc7p Hrd1p Hrd3p Der1p complex, no gene assigned.
- YLR056W_misf_G4 -> YLR056W_misf_G5 in the endoplasmic reticulum. YLR056W_ERADM2_sec_Cue1p_Ubc6p_Ubc7p_Doa10p_complex, no gene assigned.
- YLR056W_misf -> YLR056W_misf2 in the endoplasmic reticulum. YLR056W_cycle_accumulation, no gene assigned.
- 90 H2O + 90 ATP + YLR056W_misf2 -> 90 H+ + 90 phosphate + 90 ADP + YLR056W_misfolding_acc in the endoplasmic reticulum. YLR056W cycle accumulation sec acc kar2p complex, no gene assigned.
- YLR056W_misf_G6 -> YLR056W_misfolding in the cytoplasm. YLR056W ERAD sec Dsk2p Rad23p Uba1p complex, no gene assigned.
- YLR056W_misfolding -> YLR056W_subunit in the cytoplasm. YLR056W_degradation_misfolding_c, no gene assigned.
- 474 H2O + 474 ATP + YLR056W_subunit -> 474 H+ + 474 phosphate + 14 L-glutamate + 10 L-methionine + 18 L-alanine + 8 L-glutamine + 474 ADP + 20 L-aspartate + 14 L-glycine + 14 L-arginine + 20 L-asparagine + 25 L-serine + 4 L-cysteine + 18 L-histidine + 19 L-isoleucine + 17 L-proline + 18 L-threonine + 10 L-tryptophan + 20 L-tyrosine + 44 L-leucine + 20 L-lysine + 26 L-phenylalanine + 27 L-valine in the cytoplasm. r_YLR056W_subunit_degradation, no gene assigned.
- H2O + GTP + YLR056W -> H+ + phosphate + GDP + YLR056W_COP_coated in the endoplasmic reticulum. YLR056W_COPII_TransM_ERGL1B_sec_Sec12p_Sar1p_Sec23p_Sec24p_Bet1p_Bos1p_complex Pre budding complex forming for soluble proteins, no gene assigned.
- YLR056W -> YLR056W_mature in the Golgi. YLR056W Mature, no gene assigned.
- 21.25 H2O + 21.25 ATP + YLR057W -> 21.25 H+ + 21.25 phosphate + 21.25 ADP + YLR057W_Kar2ATPcplx in the endoplasmic reticulum. YLR057W_DSB_PDI_BIP_NEFS_complex Formation of folding complex with Kar2ATP and disulfide bond formation, no gene assigned.
- YLR057W_misfolding -> YLR057W_subunit in the cytoplasm. YLR057W_degradation_misfolding_c, no gene assigned.
- 1076 H2O + 1076 ATP + YLR057W_subunit -> 1076 H+ + 1076 phosphate + 53 L-glutamate + 23 L-methionine + 23 L-alanine + 34 L-glutamine + 1076 ADP + 61 L-aspartate + 44 L-glycine + 32 L-arginine + 54 L-asparagine + 78 L-serine + 7 L-cysteine + 11 L-histidine + 63 L-isoleucine + 35 L-proline + 50 L-threonine + 9 L-tryptophan + 27 L-tyrosine + 86 L-leucine + 63 L-lysine + 42 L-phenylalanine + 34 L-valine in the cytoplasm. r_YLR057W_subunit_degradation, no gene assigned.
- GDP-alpha-D-mannose + YLR057W_DSB_M8 -> GDP + YLR057W_DSB_M8_GNG_G1 in the Golgi. YLR057W DSB M8 GLNG Golgi N linked glycosylation I sec Och1p complex, no gene assigned.
- 9 GDP-alpha-D-mannose + YLR057W_DSB_M8_GNG_G1 -> 9 GDP + YLR057W_DSB_M8_GNG_G2 in the Golgi. YLR057W DSB M8 GLNG Golgi N linked glycosylation II sec MPOLI complex, no gene assigned.
- 30 GDP-alpha-D-mannose + YLR057W_DSB_M8_GNG_G2 -> 30 GDP + YLR057W_DSB_M8_GNG_G3 in the Golgi. YLR057W DSB M8 GLNG Golgi N linked glycosylation III sec MPoLII complex, no gene assigned.
- GDP-alpha-D-mannose + YLR057W_DSB_M8_GNG_G3 -> GDP + YLR057W_DSB_M8_GNG_G4 in the Golgi. YLR057W DSB M8 GLNG Golgi N linked glycosylation II sec Mnn1p Mnn2p Mnn5p complex, no gene assigned.
- YLR057W_DSB_M8_GNG_G4 -> YLR057W_DSB_M8_GNG_G4_mature in the Golgi. YLR057W_DSB_M8_GNG_G4 Mature, no gene assigned.
- 14 H2O + 14 ATP + YLR081W -> 14 H+ + 14 phosphate + 14 ADP + YLR081W_misf in the endoplasmic reticulum. YLR081W ERAD misfold sec Kar2p complex, no gene assigned.
- YLR081W_misf -> YLR081W_misf_G1 in the endoplasmic reticulum. YLR081W_ERAD2B, no gene assigned.
- YLR081W_misf_G1 -> YLR081W_misf_G2 in the endoplasmic reticulum. YLR081W_ER no real function3, no gene assigned.
- YLR081W_misf_G2 -> YLR081W_misf_G3 in the endoplasmic reticulum. YLR081W_ER no real function4, no gene assigned.
- YLR081W_misf_G3 -> YLR081W_misf_G4 in the endoplasmic reticulum. YLR081W_GPImisfoldII, no gene assigned.
- YLR081W_misf_G4 -> YLR081W_misf_G5 in the endoplasmic reticulum. YLR081W_Survaliancecplx formation of misfoled protein_Yos9p_Hrd3p_Hrd1p_Usa1p_Der1p, no gene assigned.
- YLR081W_misf -> YLR081W_misf2 in the endoplasmic reticulum. YLR081W_cycle_accumulation, no gene assigned.
- 140 H2O + 140 ATP + YLR081W_misf2 -> 140 H+ + 140 phosphate + 140 ADP + YLR081W_misfolding_acc in the endoplasmic reticulum. YLR081W cycle accumulation sec acc kar2p complex, no gene assigned.
- YLR081W_misf_G6 -> YLR081W_misfolding in the cytoplasm. YLR081W ERAD sec Dsk2p Rad23p Uba1p complex, no gene assigned.
- YLR081W_misfolding -> YLR081W_subunit in the cytoplasm. YLR081W_degradation_misfolding_c, no gene assigned.
- 746 H2O + 746 ATP + YLR081W_subunit -> 746 H+ + 746 phosphate + 29 L-glutamate + 21 L-methionine + 38 L-alanine + 19 L-glutamine + 746 ADP + 16 L-aspartate + 52 L-glycine + 15 L-arginine + 20 L-asparagine + 51 L-serine + 15 L-cysteine + 7 L-histidine + 40 L-isoleucine + 21 L-proline + 27 L-threonine + 14 L-tryptophan + 25 L-tyrosine + 49 L-leucine + 30 L-lysine + 38 L-phenylalanine + 48 L-valine in the cytoplasm. r_YLR081W_subunit_degradation, no gene assigned.
- H2O + GTP + YLR081W -> H+ + phosphate + GDP + YLR081W_COP_coated in the endoplasmic reticulum. YLR081W_COPII_TransM_ERGL1B_sec_Sec12p_Sar1p_Sec23p_Sec24p_Bet1p_Bos1p_complex Pre budding complex forming for soluble proteins, no gene assigned.
- YLR081W -> YLR081W_mature in the Golgi. YLR081W Mature, no gene assigned.
- YLR089C_peptide -> YLR089C_folding in the mitochondrion. YLR089C folding into m, no gene assigned.
- YLR089C_folding -> YLR089C_misfolding in the mitochondrion. YLR089C Misfolding, no gene assigned.
- YLR089C_misfolding -> YLR089C_subunit in the mitochondrion. YLR089C Misfolding, no gene assigned.
- 22 H2O + 22 ATP + YLR092W -> 22 H+ + 22 phosphate + 22 ADP + YLR092W_misf in the endoplasmic reticulum. YLR092W ERAD misfold sec Kar2p complex, no gene assigned.
- YLR092W_misf -> YLR092W_misf_G1 in the endoplasmic reticulum. YLR092W_ERAD2B, no gene assigned.
- YLR092W_misf_G1 -> YLR092W_misf_G2 in the endoplasmic reticulum. YLR092W_ER no real function3, no gene assigned.
- YLR092W_misf_G2 -> YLR092W_misf_G3 in the endoplasmic reticulum. YLR092W_ER no real function4, no gene assigned.
- YLR092W_misf_G3 -> YLR092W_misf_G4 in the endoplasmic reticulum. YLR092W_GPImisfoldII, no gene assigned.
- YLR092W_misf_G4 -> YLR092W_misf_G5 in the endoplasmic reticulum. YLR092W_Survaliancecplx formation of misfoled protein_Yos9p_Hrd3p_Hrd1p_Usa1p_Der1p, no gene assigned.
- YLR092W_misf -> YLR092W_misf2 in the endoplasmic reticulum. YLR092W_cycle_accumulation, no gene assigned.
- 220 H2O + 220 ATP + YLR092W_misf2 -> 220 H+ + 220 phosphate + 220 ADP + YLR092W_misfolding_acc in the endoplasmic reticulum. YLR092W cycle accumulation sec acc kar2p complex, no gene assigned.
- YLR092W_misf_G6 -> YLR092W_misfolding in the cytoplasm. YLR092W ERAD sec Dsk2p Rad23p Uba1p complex, no gene assigned.
- YLR092W_misfolding -> YLR092W_subunit in the cytoplasm. YLR092W_degradation_misfolding_c, no gene assigned.
- 1160 H2O + 1160 ATP + YLR092W_subunit -> 1160 H+ + 1160 phosphate + 42 L-glutamate + 11 L-methionine + 61 L-alanine + 21 L-glutamine + 1160 ADP + 49 L-aspartate + 53 L-glycine + 32 L-arginine + 46 L-asparagine + 81 L-serine + 14 L-cysteine + 17 L-histidine + 63 L-isoleucine + 48 L-proline + 51 L-threonine + 17 L-tryptophan + 42 L-tyrosine + 79 L-leucine + 52 L-lysine + 45 L-phenylalanine + 70 L-valine in the cytoplasm. r_YLR092W_subunit_degradation, no gene assigned.
- H2O + GTP + YLR092W -> H+ + phosphate + GDP + YLR092W_COP_coated in the endoplasmic reticulum. YLR092W_COPII_TransM_ERGL1B_sec_Sec12p_Sar1p_Sec23p_Sec24p_Bet1p_Bos1p_complex Pre budding complex forming for soluble proteins, no gene assigned.
- YLR092W -> YLR092W_mature in the Golgi. YLR092W Mature, no gene assigned.
- 9 H2O + 9 ATP + YLR100W -> 9 H+ + 9 phosphate + 9 ADP + YLR100W_misf in the endoplasmic reticulum. YLR100W ERAD misfold sec Kar2p complex, no gene assigned.
- YLR100W_misf -> YLR100W_misf_G1 in the endoplasmic reticulum. YLR100W_ERAD2B, no gene assigned.
- YLR100W_misf_G1 -> YLR100W_misf_G2 in the endoplasmic reticulum. YLR100W_ER no real function3, no gene assigned.
- YLR100W_misf_G2 -> YLR100W_misf_G3 in the endoplasmic reticulum. YLR100W_ER no real function4, no gene assigned.
- YLR100W_misf_G3 -> YLR100W_misf_G4 in the endoplasmic reticulum. YLR100W_GPImisfoldII, no gene assigned.
- YLR100W_misf_G4 -> YLR100W_misf_G5 in the endoplasmic reticulum. YLR100W_Survaliancecplx formation of misfoled protein_Yos9p_Hrd3p_Hrd1p_Usa1p_Der1p, no gene assigned.
- YLR100W_misf -> YLR100W_misf2 in the endoplasmic reticulum. YLR100W_cycle_accumulation, no gene assigned.
- 90 H2O + 90 ATP + YLR100W_misf2 -> 90 H+ + 90 phosphate + 90 ADP + YLR100W_misfolding_acc in the endoplasmic reticulum. YLR100W cycle accumulation sec acc kar2p complex, no gene assigned.
- YLR100W_misf_G6 -> YLR100W_misfolding in the cytoplasm. YLR100W ERAD sec Dsk2p Rad23p Uba1p complex, no gene assigned.
- YLR100W_misfolding -> YLR100W_subunit in the cytoplasm. YLR100W_degradation_misfolding_c, no gene assigned.
- 451 H2O + 451 ATP + YLR100W_subunit -> 451 H+ + 451 phosphate + 15 L-glutamate + 8 L-methionine + 18 L-alanine + 12 L-glutamine + 451 ADP + 22 L-aspartate + 19 L-glycine + 13 L-arginine + 23 L-asparagine + 19 L-serine + L-cysteine + 3 L-histidine + 28 L-isoleucine + 13 L-proline + 22 L-threonine + 4 L-tryptophan + 22 L-tyrosine + 34 L-leucine + 26 L-lysine + 18 L-phenylalanine + 28 L-valine in the cytoplasm. r_YLR100W_subunit_degradation, no gene assigned.
- H2O + GTP + YLR100W -> H+ + phosphate + GDP + YLR100W_COP_coated in the endoplasmic reticulum. YLR100W_s_COPII_normal_ERGL1A_sec_Sec12p_Sar1p_Sec23p_Sec24p_Erv29p_Bet1p_Bos1p_complex Pre budding complex forming for soluble proteins, no gene assigned.
- YLR100W -> YLR100W_mature in the Golgi. YLR100W Mature, no gene assigned.
- 4.425 H2O + 4.425 ATP + YLR109W -> 4.425 H+ + 4.425 phosphate + 4.425 ADP + YLR109W_Kar2ATPcplx in the endoplasmic reticulum. YLR109W_DSB_PDI_BIP_NEFS_complex Formation of folding complex with Kar2ATP and disulfide bond formation, no gene assigned.
- YLR109W_DSB_misf_G6 -> YLR109W_misfolding in the cytoplasm. YLR109W DSB ERAD sec Dsk2p Rad23p Uba1p complex, no gene assigned.
- YLR109W_misfolding -> YLR109W_subunit in the cytoplasm. YLR109W_degradation_misfolding_c, no gene assigned.
- 228 H2O + 228 ATP + YLR109W_subunit -> 228 H+ + 228 phosphate + 10 L-glutamate + 4 L-methionine + 16 L-alanine + 5 L-glutamine + 228 ADP + 11 L-aspartate + 11 L-glycine + L-arginine + 7 L-asparagine + 16 L-serine + 3 L-cysteine + 3 L-histidine + 11 L-isoleucine + 8 L-proline + 12 L-threonine + 4 L-tryptophan + 6 L-tyrosine + 8 L-leucine + 14 L-lysine + 7 L-phenylalanine + 20 L-valine in the cytoplasm. r_YLR109W_subunit_degradation, no gene assigned.
- YLR109W_DSB -> YLR109W_DSB_mature in the Golgi. YLR109W_DSB Mature, no gene assigned.
- 11 H2O + 11 ATP + YLR130C -> 11 H+ + 11 phosphate + 11 ADP + YLR130C_misf in the endoplasmic reticulum. YLR130C ERAD misfold sec Kar2p complex, no gene assigned.
- YLR130C_misf -> YLR130C_misf_G1 in the endoplasmic reticulum. YLR130C_ERAD2B, no gene assigned.
- YLR130C_misf_G1 -> YLR130C_misf_G2 in the endoplasmic reticulum. YLR130C_ER no real function3, no gene assigned.
- YLR130C_misf_G2 -> YLR130C_misf_G3 in the endoplasmic reticulum. YLR130C_ER no real function4, no gene assigned.
- YLR130C_misf_G3 -> YLR130C_misf_G4 in the endoplasmic reticulum. YLR130C_GPImisfoldII, no gene assigned.
- YLR130C_misf_G4 -> YLR130C_misf_G5 in the endoplasmic reticulum. YLR130C_Survaliancecplx formation of misfoled protein_Yos9p_Hrd3p_Hrd1p_Usa1p_Der1p, no gene assigned.
- YLR130C_misf -> YLR130C_misf2 in the endoplasmic reticulum. YLR130C_cycle_accumulation, no gene assigned.
- 110 H2O + 110 ATP + YLR130C_misf2 -> 110 H+ + 110 phosphate + 110 ADP + YLR130C_misfolding_acc in the endoplasmic reticulum. YLR130C cycle accumulation sec acc kar2p complex, no gene assigned.
- YLR130C_misf_G6 -> YLR130C_misfolding in the cytoplasm. YLR130C ERAD sec Dsk2p Rad23p Uba1p complex, no gene assigned.
- YLR130C_misfolding -> YLR130C_subunit in the cytoplasm. YLR130C_degradation_misfolding_c, no gene assigned.
- 521 H2O + 521 ATP + YLR130C_subunit -> 521 H+ + 521 phosphate + 27 L-glutamate + 10 L-methionine + 33 L-alanine + 7 L-glutamine + 521 ADP + 15 L-aspartate + 34 L-glycine + 10 L-arginine + 15 L-asparagine + 32 L-serine + 5 L-cysteine + 15 L-histidine + 30 L-isoleucine + 17 L-proline + 22 L-threonine + 6 L-tryptophan + 13 L-tyrosine + 43 L-leucine + 14 L-lysine + 28 L-phenylalanine + 26 L-valine in the cytoplasm. r_YLR130C_subunit_degradation, no gene assigned.
- H2O + GTP + YLR130C -> H+ + phosphate + GDP + YLR130C_COP_coated in the endoplasmic reticulum. YLR130C_COPII_TransM_ERGL1B_sec_Sec12p_Sar1p_Sec23p_Sec24p_Bet1p_Bos1p_complex Pre budding complex forming for soluble proteins, no gene assigned.
- YLR130C -> YLR130C_mature in the Golgi. YLR130C Mature, no gene assigned.
- 25 H2O + 25 ATP + YLR138W -> 25 H+ + 25 phosphate + 25 ADP + YLR138W_misf in the endoplasmic reticulum. YLR138W ERAD misfold sec Kar2p complex, no gene assigned.
- YLR138W_misf -> YLR138W_misf_G1 in the endoplasmic reticulum. YLR138W_ERAD2B, no gene assigned.
- YLR138W_misf_G1 -> YLR138W_misf_G2 in the endoplasmic reticulum. YLR138W_ER no real function3, no gene assigned.
- YLR138W_misf_G2 -> YLR138W_misf_G3 in the endoplasmic reticulum. YLR138W_ER no real function4, no gene assigned.
- YLR138W_misf_G3 -> YLR138W_misf_G4 in the endoplasmic reticulum. YLR138W_GPImisfoldII, no gene assigned.
- YLR138W_misf_G4 -> YLR138W_misf_G5 in the endoplasmic reticulum. YLR138W_Survaliancecplx formation of misfoled protein_Yos9p_Hrd3p_Hrd1p_Usa1p_Der1p, no gene assigned.
- YLR138W_misf -> YLR138W_misf2 in the endoplasmic reticulum. YLR138W_cycle_accumulation, no gene assigned.
- 250 H2O + 250 ATP + YLR138W_misf2 -> 250 H+ + 250 phosphate + 250 ADP + YLR138W_misfolding_acc in the endoplasmic reticulum. YLR138W cycle accumulation sec acc kar2p complex, no gene assigned.
- YLR138W_misf_G6 -> YLR138W_misfolding in the cytoplasm. YLR138W ERAD sec Dsk2p Rad23p Uba1p complex, no gene assigned.
- YLR138W_misfolding -> YLR138W_subunit in the cytoplasm. YLR138W_degradation_misfolding_c, no gene assigned.
- 1280 H2O + 1280 ATP + YLR138W_subunit -> 1280 H+ + 1280 phosphate + 82 L-glutamate + 24 L-methionine + 63 L-alanine + 21 L-glutamine + 1280 ADP + 56 L-aspartate + 78 L-glycine + 58 L-arginine + 49 L-asparagine + 86 L-serine + 12 L-cysteine + 14 L-histidine + 69 L-isoleucine + 43 L-proline + 52 L-threonine + 15 L-tryptophan + 22 L-tyrosine + 92 L-leucine + 57 L-lysine + 38 L-phenylalanine + 55 L-valine in the cytoplasm. r_YLR138W_subunit_degradation, no gene assigned.
- H2O + GTP + YLR138W -> H+ + phosphate + GDP + YLR138W_COP_coated in the endoplasmic reticulum. YLR138W_COPII_TransM_ERGL1B_sec_Sec12p_Sar1p_Sec23p_Sec24p_Bet1p_Bos1p_complex Pre budding complex forming for soluble proteins, no gene assigned.
- YLR138W -> YLR138W_mature in the Golgi. YLR138W Mature, no gene assigned.
- YLR142W_peptide -> YLR142W_folding in the mitochondrion. YLR142W folding into m, no gene assigned.
- YLR142W_folding -> YLR142W_misfolding in the mitochondrion. YLR142W Misfolding, no gene assigned.
- YLR142W_misfolding -> YLR142W_subunit in the mitochondrion. YLR142W Misfolding, no gene assigned.
- YLR151C_peptide -> YLR151C_folding in the peroxisome. YLR151C folding into p, no gene assigned.
- YLR151C_folding -> YLR151C_misfolding in the peroxisome. YLR151C Misfolding, no gene assigned.
- YLR151C_misfolding -> YLR151C_subunit in the peroxisome. YLR151C Misfolding, no gene assigned.
- YLR155C_misfolding -> YLR155C_subunit in the cytoplasm. YLR155C_degradation_misfolding_c, no gene assigned.
- 438 H2O + 438 ATP + YLR155C_subunit -> 438 H+ + 438 phosphate + 18 L-glutamate + 7 L-methionine + 30 L-alanine + 9 L-glutamine + 438 ADP + 19 L-aspartate + 34 L-glycine + 8 L-arginine + 17 L-asparagine + 33 L-serine + 2 L-cysteine + 4 L-histidine + 23 L-isoleucine + 17 L-proline + 24 L-threonine + 3 L-tryptophan + 19 L-tyrosine + 29 L-leucine + 12 L-lysine + 10 L-phenylalanine + 20 L-valine in the cytoplasm. r_YLR155C_subunit_degradation, no gene assigned.
- 3 GDP-alpha-D-mannose + YLR155C_M8 -> 3 GDP + YLR155C_M8_GNG_G1 in the Golgi. YLR155C M8 GLNG Golgi N linked glycosylation I sec Och1p complex, no gene assigned.
- 27 GDP-alpha-D-mannose + YLR155C_M8_GNG_G1 -> 27 GDP + YLR155C_M8_GNG_G2 in the Golgi. YLR155C M8 GLNG Golgi N linked glycosylation II sec MPOLI complex, no gene assigned.
- 90 GDP-alpha-D-mannose + YLR155C_M8_GNG_G2 -> 90 GDP + YLR155C_M8_GNG_G3 in the Golgi. YLR155C M8 GLNG Golgi N linked glycosylation III sec MPoLII complex, no gene assigned.
- 3 GDP-alpha-D-mannose + YLR155C_M8_GNG_G3 -> 3 GDP + YLR155C_M8_GNG_G4 in the Golgi. YLR155C M8 GLNG Golgi N linked glycosylation II sec Mnn1p Mnn2p Mnn5p complex, no gene assigned.
- YLR155C_M8_GNG_G4 -> YLR155C_M8_GNG_G4_mature in the Golgi. YLR155C_M8_GNG_G4 Mature, no gene assigned.
- YLR157C_misfolding -> YLR157C_subunit in the cytoplasm. YLR157C_degradation_misfolding_c, no gene assigned.
- 438 H2O + 438 ATP + YLR157C_subunit -> 438 H+ + 438 phosphate + 18 L-glutamate + 7 L-methionine + 30 L-alanine + 9 L-glutamine + 438 ADP + 19 L-aspartate + 34 L-glycine + 8 L-arginine + 17 L-asparagine + 33 L-serine + 2 L-cysteine + 4 L-histidine + 23 L-isoleucine + 17 L-proline + 24 L-threonine + 3 L-tryptophan + 19 L-tyrosine + 29 L-leucine + 12 L-lysine + 10 L-phenylalanine + 20 L-valine in the cytoplasm. r_YLR157C_subunit_degradation, no gene assigned.
- 3 GDP-alpha-D-mannose + YLR157C_M8 -> 3 GDP + YLR157C_M8_GNG_G1 in the Golgi. YLR157C M8 GLNG Golgi N linked glycosylation I sec Och1p complex, no gene assigned.
- 27 GDP-alpha-D-mannose + YLR157C_M8_GNG_G1 -> 27 GDP + YLR157C_M8_GNG_G2 in the Golgi. YLR157C M8 GLNG Golgi N linked glycosylation II sec MPOLI complex, no gene assigned.
- 90 GDP-alpha-D-mannose + YLR157C_M8_GNG_G2 -> 90 GDP + YLR157C_M8_GNG_G3 in the Golgi. YLR157C M8 GLNG Golgi N linked glycosylation III sec MPoLII complex, no gene assigned.
- 3 GDP-alpha-D-mannose + YLR157C_M8_GNG_G3 -> 3 GDP + YLR157C_M8_GNG_G4 in the Golgi. YLR157C M8 GLNG Golgi N linked glycosylation II sec Mnn1p Mnn2p Mnn5p complex, no gene assigned.
- YLR157C_M8_GNG_G4 -> YLR157C_M8_GNG_G4_mature in the Golgi. YLR157C_M8_GNG_G4 Mature, no gene assigned.
- YLR158C_misfolding -> YLR158C_subunit in the cytoplasm. YLR158C_degradation_misfolding_c, no gene assigned.
- 438 H2O + 438 ATP + YLR158C_subunit -> 438 H+ + 438 phosphate + 18 L-glutamate + 7 L-methionine + 30 L-alanine + 9 L-glutamine + 438 ADP + 19 L-aspartate + 34 L-glycine + 8 L-arginine + 17 L-asparagine + 33 L-serine + 2 L-cysteine + 4 L-histidine + 23 L-isoleucine + 17 L-proline + 24 L-threonine + 3 L-tryptophan + 19 L-tyrosine + 29 L-leucine + 12 L-lysine + 10 L-phenylalanine + 20 L-valine in the cytoplasm. r_YLR158C_subunit_degradation, no gene assigned.
- 3 GDP-alpha-D-mannose + YLR158C_M8 -> 3 GDP + YLR158C_M8_GNG_G1 in the Golgi. YLR158C M8 GLNG Golgi N linked glycosylation I sec Och1p complex, no gene assigned.
- 27 GDP-alpha-D-mannose + YLR158C_M8_GNG_G1 -> 27 GDP + YLR158C_M8_GNG_G2 in the Golgi. YLR158C M8 GLNG Golgi N linked glycosylation II sec MPOLI complex, no gene assigned.
- 90 GDP-alpha-D-mannose + YLR158C_M8_GNG_G2 -> 90 GDP + YLR158C_M8_GNG_G3 in the Golgi. YLR158C M8 GLNG Golgi N linked glycosylation III sec MPoLII complex, no gene assigned.
- 3 GDP-alpha-D-mannose + YLR158C_M8_GNG_G3 -> 3 GDP + YLR158C_M8_GNG_G4 in the Golgi. YLR158C M8 GLNG Golgi N linked glycosylation II sec Mnn1p Mnn2p Mnn5p complex, no gene assigned.
- YLR158C_M8_GNG_G4 -> YLR158C_M8_GNG_G4_mature in the Golgi. YLR158C_M8_GNG_G4 Mature, no gene assigned.
- YLR160C_misfolding -> YLR160C_subunit in the cytoplasm. YLR160C_degradation_misfolding_c, no gene assigned.
- 438 H2O + 438 ATP + YLR160C_subunit -> 438 H+ + 438 phosphate + 18 L-glutamate + 7 L-methionine + 30 L-alanine + 9 L-glutamine + 438 ADP + 19 L-aspartate + 34 L-glycine + 8 L-arginine + 17 L-asparagine + 33 L-serine + 2 L-cysteine + 4 L-histidine + 23 L-isoleucine + 17 L-proline + 24 L-threonine + 3 L-tryptophan + 19 L-tyrosine + 29 L-leucine + 12 L-lysine + 10 L-phenylalanine + 20 L-valine in the cytoplasm. r_YLR160C_subunit_degradation, no gene assigned.
- 3 GDP-alpha-D-mannose + YLR160C_M8 -> 3 GDP + YLR160C_M8_GNG_G1 in the Golgi. YLR160C M8 GLNG Golgi N linked glycosylation I sec Och1p complex, no gene assigned.
- 27 GDP-alpha-D-mannose + YLR160C_M8_GNG_G1 -> 27 GDP + YLR160C_M8_GNG_G2 in the Golgi. YLR160C M8 GLNG Golgi N linked glycosylation II sec MPOLI complex, no gene assigned.
- 90 GDP-alpha-D-mannose + YLR160C_M8_GNG_G2 -> 90 GDP + YLR160C_M8_GNG_G3 in the Golgi. YLR160C M8 GLNG Golgi N linked glycosylation III sec MPoLII complex, no gene assigned.
- 3 GDP-alpha-D-mannose + YLR160C_M8_GNG_G3 -> 3 GDP + YLR160C_M8_GNG_G4 in the Golgi. YLR160C M8 GLNG Golgi N linked glycosylation II sec Mnn1p Mnn2p Mnn5p complex, no gene assigned.
- YLR160C_M8_GNG_G4 -> YLR160C_M8_GNG_G4_mature in the Golgi. YLR160C_M8_GNG_G4 Mature, no gene assigned.
- YLR164W_peptide -> YLR164W_folding in the mitochondrion. YLR164W folding into m, no gene assigned.
- YLR164W_folding -> YLR164W_misfolding in the mitochondrion. YLR164W Misfolding, no gene assigned.
- YLR164W_misfolding -> YLR164W_subunit in the mitochondrion. YLR164W Misfolding, no gene assigned.
- YLR201C_peptide -> YLR201C_folding in the mitochondrion. YLR201C folding into m, no gene assigned.
- YLR201C_folding -> YLR201C_misfolding in the mitochondrion. YLR201C Misfolding, no gene assigned.
- YLR201C_misfolding -> YLR201C_subunit in the mitochondrion. YLR201C Misfolding, no gene assigned.
- YLR214W_misfolding -> YLR214W_subunit in the cytoplasm. YLR214W_degradation_misfolding_c, no gene assigned.
- 863 H2O + 863 ATP + YLR214W_subunit -> 863 H+ + 863 phosphate + 30 L-glutamate + 19 L-methionine + 39 L-alanine + 14 L-glutamine + 863 ADP + 23 L-aspartate + 30 L-glycine + 29 L-arginine + 37 L-asparagine + 59 L-serine + 16 L-cysteine + 16 L-histidine + 47 L-isoleucine + 22 L-proline + 35 L-threonine + 16 L-tryptophan + 33 L-tyrosine + 62 L-leucine + 47 L-lysine + 42 L-phenylalanine + 49 L-valine in the cytoplasm. r_YLR214W_subunit_degradation, no gene assigned.
- 3 GDP-alpha-D-mannose + YLR214W_M8 -> 3 GDP + YLR214W_M8_GNG_G1 in the Golgi. YLR214W M8 GLNG Golgi N linked glycosylation I sec Och1p complex, no gene assigned.
- 27 GDP-alpha-D-mannose + YLR214W_M8_GNG_G1 -> 27 GDP + YLR214W_M8_GNG_G2 in the Golgi. YLR214W M8 GLNG Golgi N linked glycosylation II sec MPOLI complex, no gene assigned.
- 90 GDP-alpha-D-mannose + YLR214W_M8_GNG_G2 -> 90 GDP + YLR214W_M8_GNG_G3 in the Golgi. YLR214W M8 GLNG Golgi N linked glycosylation III sec MPoLII complex, no gene assigned.
- 3 GDP-alpha-D-mannose + YLR214W_M8_GNG_G3 -> 3 GDP + YLR214W_M8_GNG_G4 in the Golgi. YLR214W M8 GLNG Golgi N linked glycosylation II sec Mnn1p Mnn2p Mnn5p complex, no gene assigned.
- YLR214W_M8_GNG_G4 -> YLR214W_M8_GNG_G4_mature in the Golgi. YLR214W_M8_GNG_G4 Mature, no gene assigned.
- 15 H2O + 15 ATP + YLR237W -> 15 H+ + 15 phosphate + 15 ADP + YLR237W_misf in the endoplasmic reticulum. YLR237W ERAD misfold sec Kar2p complex, no gene assigned.
- YLR237W_misf -> YLR237W_misf_G1 in the endoplasmic reticulum. YLR237W_ERAD2B, no gene assigned.
- YLR237W_misf_G1 -> YLR237W_misf_G2 in the endoplasmic reticulum. YLR237W_ER no real function3, no gene assigned.
- YLR237W_misf_G2 -> YLR237W_misf_G3 in the endoplasmic reticulum. YLR237W_ER no real function4, no gene assigned.
- YLR237W_misf_G3 -> YLR237W_misf_G4 in the endoplasmic reticulum. YLR237W_GPImisfoldII, no gene assigned.
- YLR237W_misf_G4 -> YLR237W_misf_G5 in the endoplasmic reticulum. YLR237W_Survaliancecplx formation of misfoled protein_Yos9p_Hrd3p_Hrd1p_Usa1p_Der1p, no gene assigned.